213.62 (emmamglass/PATHGENN): Alanine, aspartate and glutamate metabolism
Organism: Helicobacter cinaedi
16 reactions and 18 genes.
The model file names no subsystems; reactions are grouped by the subsystem or pathway that their identifiers have in BiGG, VMH, KEGG or MetaCyc, so a group may be only a fragment of its pathway.
Gene identifiers with a prefix, such as paru:CYR75_05580, appear to be sequence matches in KEGG and can belong to other species.

1. Alanine--Glyoxylate Aminotransferase, EC 2.6.1.44
   L-Alanine + Glyoxalate ⇌ Pyruvate + Glycine  (cytosol)
   Genes: paru:CYR75_05580

2. 2-Oxosuccinamate amidohydrolase, EC 3.5.1.-, 3.5.1.3
   2-Oxosuccinamate + H2O ⇌ NH3 + Oxaloacetate  (cytosol)
   Genes: hcb:HCBAA847_0334

3. 2-oxoglutarate-glutamate aminotransferase, EC 2.6.1.1
   2-Oxoglutarate + L-Aspartate ⇌ L-Glutamate + Oxaloacetate  (cytosol)
   Genes: hcp:HCN_0865

4. Glucosamine--Fructose-6-Phosphate Aminotransferase (Isomerizing), EC 2.6.1.16
   D-fructose-6-phosphate + L-Glutamine ⇌ D-Glucosamine phosphate + L-Glutamate  (cytosol)
   Genes: hcp:HCN_1711 or bav:BAV0087

5. Glutamate-Ammonia Ligase, EC 6.3.1.2
   ATP + NH3 + L-Glutamate → ADP + Phosphate + L-Glutamine + H+  (cytosol)
   Genes: hcp:HCN_0374

6. AS, EC 6.3.5.4
   H2O + ATP + L-Aspartate + L-Glutamine → L-Asparagine + PPi + AMP + L-Glutamate + 2 H+  (cytosol)
   Genes: hau:Haur_3359

7. GOGAT, EC 1.4.1.13
   NADP + 2 L-Glutamate ⇌ NADPH + 2-Oxoglutarate + L-Glutamine + H+  (cytosol)
   Genes: mgm:Mmc1_2205

8. 2-Oxoglutaramate amidohydrolase, EC 3.5.1.-, 3.5.1.111, 3.5.1.3
   2-Oxoglutaramate + H2O ⇌ NH3 + 2-Oxoglutarate  (cytosol)
   Genes: hcb:HCBAA847_0334

9. Glutamate Dehydrogenase 2, EC 1.4.1.3, 1.4.1.4
   H2O + NADP + L-Glutamate ⇌ NADPH + NH3 + 2-Oxoglutarate + H+  (cytosol)
   Genes: mgm:Mmc1_2205 or hcb:HCBAA847_2256

10. GLUN, EC 3.5.1.2, 3.5.1.38, 6.3.5.4
   H2O + L-Glutamine → NH3 + L-Glutamate  (cytosol)
   Genes: hcp:HCN_1768 or hcb:HCBAA847_0892 or haxi:HAALTHF_04080n or hcp:HCN_1082

11. (S)-1-Pyrroline-5-Carboxylate:Nad+ Oxidoreductase, EC 1.5.1.12
   1-Pyrroline-5-carboxylate + 2 H2O + NAD ⇌ NADH + L-Glutamate + H+  (cytosol)

12. ASNN, EC 3.5.1.1, 3.5.1.38
   H2O + L-Asparagine → NH3 + L-Aspartate  (cytosol)
   Genes: hcp:HCN_0208

13. ARGSS, EC 6.3.4.5
   L-Aspartate + Citrulline + ATP → AMP + L-Argininosuccinate + PPi + 2 H+  (cytosol)
   Genes: hcb:HCBAA847_2274

14. 2-(Nomega-L-arginino)succinate arginine-lyase (fumarate-forming), EC 4.3.2.1
   L-Argininosuccinate ⇌ L-Arginine + Fumarate  (cytosol)
   Genes: hcb:HCBAA847_1104

15. L-Aspartate ammonia-lyase, EC 3.5.1.38, 4.3.1.1
   L-Aspartate ⇌ NH3 + Fumarate  (cytosol)
   Genes: hcp:HCN_1855

16. L-ASPARTATE-OXIDASE-RXN, EC 1.4.3.16, 1.4.3.2
   H2O + O2 + L-Aspartate → NH3 + H2O2 + Oxaloacetate  (cytosol)
   Genes: hcp:HCN_0825

Genes: hcb:HCBAA847_2274, paru:CYR75_05580, hcp:HCN_1711, bav:BAV0087, hcp:HCN_0374, hcp:HCN_0865, hau:Haur_3359, hcb:HCBAA847_0334, mgm:Mmc1_2205, hcb:HCBAA847_2256, hcb:HCBAA847_1104, hcp:HCN_1768, hcb:HCBAA847_0892, haxi:HAALTHF_04080n, hcp:HCN_1082, hcp:HCN_1855, hcp:HCN_0825, hcp:HCN_0208